90245.4 (emmamglass/Bacterial_Pathogens_GENRE_Database): Valine, leucine and isoleucine biosynthesis
Organism: Oligella urethralis
17 reactions and 10 genes.
The model file names no subsystems; reactions are grouped by the subsystem or pathway that their identifiers have in BiGG, VMH, KEGG or MetaCyc, so a group may be only a fragment of its pathway.
Gene identifiers with a prefix, such as our:CEQ07_09415, appear to be sequence matches in KEGG and can belong to other species.

1. (S)-2-acetolactate pyruvate-lyase (carboxylating) (rxn30334_c), EC 2.2.1.6, 4.1.3.18
   2 Pyruvate + H+ -> CO2 + (2S)-2-hydroxy-2-methyl-3-oxobutanoate  (cytosol)
   Genes: our:CEQ07_09415 or our:CEQ07_11500 or our:CEQ07_09420

2. (R)-2,3-Dihydroxy-3-methylbutanoate:NADP+ oxidoreductase (isomerizing) (rxn35351_c), EC 1.1.1.86
   NADPH + H+ + (2S)-2-hydroxy-2-methyl-3-oxobutanoate <-> NADP + (2R)-2,3-dihydroxy-3-methylbutanoate  (cytosol)
   Genes: our:CEQ07_09410

3. (R)-2,3-Dihydroxy-3-methylbutanoate hydro-lyase (rxn35527_c), EC 4.2.1.9
   (2R)-2,3-dihydroxy-3-methylbutanoate -> H2O + 3-Methyl-2-oxobutanoate  (cytosol)
   Genes: our:CEQ07_00925

4. 2-Isopropylmalate Synthase (rxn30151_c), EC 2.3.3.13, 4.1.3.12
   3-Methyl-2-oxobutanoate + H2O + Acetyl-CoA -> 2-Isopropylmalate + CoA + H+  (cytosol)
   Genes: our:CEQ07_11645

5. Isopropylmalate Isomerase (rxn27543_c), EC 4.2.1.33
   2-Isopropylmalate <-> 2-Isopropylmaleate + H2O  (cytosol)
   Genes: our:CEQ07_05575 or our:CEQ07_05580

6. Isopropylmalate Isomerase (rxn33015_c), EC 4.2.1.33
   3-Isopropylmalate <-> H2O + 2-Isopropylmaleate  (cytosol)
   Genes: our:CEQ07_05575 or our:CEQ07_05580

7. Valine--Pyruvate Aminotransferase (rxn29946_c), EC 2.6.1.66
   Pyruvate + L-Valine <-> L-Alanine + 3-Methyl-2-oxobutanoate  (cytosol)
   Genes: lhk:LHK_02491

8. (S)-2-Acetolactate methylmutase (rxn32500_c), EC 1.1.1.86, 5.4.99.3
   (2S)-2-hydroxy-2-methyl-3-oxobutanoate <-> 2-Oxo-3-hydroxyisovalerate  (cytosol)
   Genes: our:CEQ07_09410

9. (R)-2,3-Dihydroxy-3-methylbutanoate:NADP+ oxidoreductase (rxn31783_c), EC 1.1.1.86
   NADP + 2,3-Dihydroxy-isovalerate <-> NADPH + H+ + 2-Oxo-3-hydroxyisovalerate  (cytosol)
   Genes: our:CEQ07_09410

10. (R)-2-Methylmalate Hydro-Lyase (rxn32196_c), EC 4.2.1.35
   D-Citramalate <-> H2O + Citraconate  (cytosol)
   Genes: our:CEQ07_05575 or our:CEQ07_05580

11. 2-methylmaleate hydratase (rxn33387_c)
   Citraconate + H2O <-> D-erythro-3-Methylmalate  (cytosol)
   Genes: our:CEQ07_05575 or our:CEQ07_05580

12. (2R,3S)-3-methylmalate:NAD+ oxidoreductase (rxn32091_c), EC 1.1.1.85
   NAD + D-erythro-3-Methylmalate -> NADH + CO2 + 2-Oxobutyrate  (cytosol)
   Genes: our:CEQ07_05585

13. Acetolactate Synthase (rxn27667_c), EC 2.2.1.6
   Pyruvate + H+ + 2-Oxobutyrate <-> CO2 + 2-Aceto-2-hydroxybutanoate  (cytosol)
   Genes: our:CEQ07_09415 or our:CEQ07_11500 or our:CEQ07_09420

14. (S)-2-Aceto-2-hydroxybutanoate:NADP+ oxidoreductase (isomerizing) (rxn32798_c), EC 1.1.1.86, 5.4.99.3
   2-Aceto-2-hydroxybutanoate <-> (R)-3-Hydroxy-3-methyl-2-oxopentanoate  (cytosol)
   Genes: our:CEQ07_09410

15. (R)-2,3-Dihydroxy-3-methylpentanoate:NADP+ oxidoreductase (rxn31982_c), EC 1.1.1.86
   NADP + 2,3-Dihydroxy-3-methylvalerate <-> NADPH + H+ + (R)-3-Hydroxy-3-methyl-2-oxopentanoate  (cytosol)
   Genes: our:CEQ07_09410

16. Dihydroxy-Acid Dehydratase (rxn27818_c), EC 4.2.1.9
   2,3-Dihydroxy-3-methylvalerate -> 3MOP + H2O  (cytosol)
   Genes: our:CEQ07_00925

17. (2R,3S)-3-isopropylmalate:NAD+ oxidoreductase (rxn37956_c), EC 1.1.1.85
   NAD + 3-Isopropylmalate <-> 2-isopropyl-3-oxosuccinate + NADH + H+  (cytosol)
   Genes: our:CEQ07_05585

Genes: our:CEQ07_11645, our:CEQ07_09415, our:CEQ07_11500, our:CEQ07_09420, our:CEQ07_05575, our:CEQ07_05580, our:CEQ07_00925, our:CEQ07_09410, our:CEQ07_05585, lhk:LHK_02491